Cardiolipin Biosynthesis CL(a-13:0/a-13:0/i-14:0/i-20:0)[rac] (SMP0588920)

Organism: Rattus norvegicus
Category: Metabolite Pathway / Metabolic
Propagated by homology from SMP0356314

Summary
Cardiolipin (CL) is an important component of the inner mitochondrial membrane where it constitutes about 20% of the total lipid composition. It is essential for the optimal function of numerous enzymes that are involved in mitochondrial energy metabolism (Wikipedia). Cardiolipin biosynthesis occurs mainly in the mitochondria, but there also exists an alternative synthesis route for CDP-diacylglycerol that takes place in the endoplasmic reticulum. This second route may supplement this pathway. All membrane-localized enzymes are coloured dark green in the image. First, dihydroxyacetone phosphate (or glycerone phosphate) from glycolysis is used by the cytosolic enzyme glycerol-3-phosphate dehydrogenase [NAD(+)] to synthesize sn-glycerol 3-phosphate. Second, the mitochondrial outer membrane enzyme glycerol-3-phosphate acyltransferase esterifies an acyl-group to the sn-1 position of sn-glycerol 3-phosphate to form 1-acyl-sn-glycerol 3-phosphate (lysophosphatidic acid or LPA). Third, the enzyme 1-acyl-sn-glycerol-3-phosphate acyltransferase converts LPA into phosphatidic acid (PA or 1,2-diacyl-sn-glycerol 3-phosphate) by esterifying an acyl-group to the sn-2 position of the glycerol backbone. PA is then transferred to the inner mitochondrial membrane to continue cardiolipin synthesis. Fourth, magnesium-dependent phosphatidate cytidylyltransferase catalyzes the conversion of PA into CDP-diacylglycerol. Fifth, CDP-diacylglycerol--glycerol-3-phosphate 3-phosphatidyltransferase synthesizes phosphatidylglycerophosphate (PGP). Sixth, phosphatidylglycerophosphatase and protein-tyrosine phosphatase dephosphorylates PGP to form phosphatidylglycerol (PG). Last, cardiolipin synthase catalyzes the synthesis of cardiolipin by transferring a phosphatidyl group from a second CDP-diacylglycerol to PG. It requires a divalent metal cation cofactor.

References
PMID 15057822, PMID 22673903, PMID 15489334, PMID 15632090